(S)-lactate fermentation to propanoate, acetate and hydrogen in an organism or community that the file does not name
Subsystem of SRR22360824_bin.17 (ParkinsonLab/Chicken_microbiome), a genome-scale metabolic model of an organism or community that the file does not name. It holds 6 reactions and 5 genes.

reaction | equation | compartment | EC | gene rule | PMID
rxn00225_c0: ATP:acetate phosphotransferase | ATP + Acetate <=> ADP + Acetylphosphate | cytosol | 2.7.2.1 | k141_156743_2370_3554 or k141_156743_1170_2363 | -
rxn00173_c0: acetyl-CoA:phosphate acetyltransferase | Phosphate + Acetyl-CoA <=> CoA + Acetylphosphate | cytosol | 2.3.1.8 | k141_156743_158_1147 | -
rxn00499_c0: (S)-Lactate:NAD+ oxidoreductase | NAD + L-Lactate <=> H+ + Pyruvate + NADH | cytosol | 1.1.1.27 | k141_132413_10685_11614 | -
rxn00157_c0: Acetyl-CoA:formate C-acetyltransferase | Pyruvate + CoA => Acetyl-CoA + Formate | cytosol | 2.3.1.54 | k141_42519_34557_36800 | -
rxn02228_c0: 3-Mercaptolactate:NAD+ oxidoreductase | NAD + 3-Mercaptolactate <=> H+ + NADH + Mercaptopyruvate | cytosol | 1.1.1.27 | k141_132413_10685_11614 | -
rxn04794_c0: propanoyl-CoA:formate C-propanoyltransferase | CoA + 2-Oxobutyrate => Formate + Propionyl-CoA | cytosol | 2.3.1.54 | k141_42519_34557_36800 | -

Genes: k141_42519_34557_36800, k141_156743_158_1147, k141_156743_2370_3554, k141_156743_1170_2363, k141_132413_10685_11614